# Lipopolysaccharide biosynthesis - Vibrio cholerae O1 2012EL-2176
KEGG pathway vcq00540
Organism: Vibrio cholerae O1 2012EL-2176 (Prokaryotes > Bacteria > other Gammaproteobacteria > Vibrio)
Derived from the reference map by orthology, which does not show that the pathway is active here.
Class: Metabolism > Glycan biosynthesis and metabolism

KDO2-lipid A biosynthesis, Raetz pathway, LpxL-LpxM type (module M00060, complete in this genome):
(1) UDP-N-acetyl-alpha-D-glucosamine => UDP-3-O-(3-hydroxytetradecanoyl)-N-acetylglucosamine. (3R)-3-Hydroxytetradecanoyl-[acyl-carrier protein] + UDP-N-acetyl-alpha-D-glucosamine <=> Acyl-carrier protein + UDP-3-O-(3-hydroxytetradecanoyl)-N-acetylglucosamine (R04567, EC 2.3.1.129). Catalysed by UDP-N-acetylglucosamine acyltransferase: EN18_14335.
(2) UDP-3-O-(3-hydroxytetradecanoyl)-N-acetylglucosamine => UDP-3-O-(3-hydroxytetradecanoyl)-D-glucosamine. UDP-3-O-(3-hydroxytetradecanoyl)-N-acetylglucosamine + H2O <=> UDP-3-O-(3-hydroxytetradecanoyl)-D-glucosamine + Acetate (R04587, EC 3.5.1.108). Catalysed by UDP-3-O-[3-hydroxymyristoyl] N-acetylglucosamine deacetylase: lpxC (EN18_15025).
(3) UDP-3-O-(3-hydroxytetradecanoyl)-D-glucosamine => UDP-2,3-bis(3-hydroxytetradecanoyl)glucosamine. UDP-3-O-(3-hydroxytetradecanoyl)-D-glucosamine + (3R)-3-Hydroxytetradecanoyl-[acyl-carrier protein] <=> UDP-2,3-bis(3-hydroxytetradecanoyl)glucosamine + Acyl-carrier protein (R04550, EC 2.3.1.191). Catalysed by UDP-3-O-[3-hydroxymyristoyl] glucosamine N-acyltransferase: EN18_14345.
(4) UDP-2,3-bis(3-hydroxytetradecanoyl)glucosamine => Lipid X. UDP-2,3-bis(3-hydroxytetradecanoyl)glucosamine + H2O <=> UMP + Lipid X (R04549, EC 3.6.1.54). Catalysed by UDP-2,3-diacylglucosamine hydrolase: EN18_12380.
(5) UDP-2,3-bis(3-hydroxytetradecanoyl)glucosamine + Lipid X => Lipid A disaccharide. UDP-2,3-bis(3-hydroxytetradecanoyl)glucosamine + Lipid X <=> UDP + Lipid A disaccharide (R04606, EC 2.4.1.182). Catalysed by lipid-A-disaccharide synthase: lpxB (EN18_14330).
(6) Lipid A disaccharide => 2,3,2'3'-Tetrakis(3-hydroxytetradecanoyl)-D-glucosaminyl-1,6-beta-D-glucosamine 1,4'-bisphosphate. ATP + Lipid A disaccharide <=> ADP + 2,3,2'3'-Tetrakis(3-hydroxytetradecanoyl)-D-glucosaminyl-1,6-beta-D-glucosamine 1,4'-bisphosphate (R04657, EC 2.7.1.130). Catalysed by tetraacyldisaccharide 4'-kinase: lpxK (EN18_12515).
(7) 2,3,2'3'-Tetrakis(3-hydroxytetradecanoyl)-D-glucosaminyl-1,6-beta-D-glucosamine 1,4'-bisphosphate => 3-Deoxy-D-manno-octulosonyl-lipid IV(A). 2,3,2'3'-Tetrakis(3-hydroxytetradecanoyl)-D-glucosaminyl-1,6-beta-D-glucosamine 1,4'-bisphosphate + CMP-3-deoxy-D-manno-octulosonate <=> 3-Deoxy-D-manno-octulosonyl-lipid IV(A) + CMP (R04658, EC 2.4.99.12). Catalysed by 3-deoxy-D-manno-octulosonic-acid transferase: EN18_18060.
(8) 3-Deoxy-D-manno-octulosonyl-lipid IV(A) => KDO2-lipid IVA. 3-Deoxy-D-manno-octulosonyl-lipid IV(A) + CMP-3-deoxy-D-manno-octulosonate <=> KDO2-lipid IVA + CMP (R05074, EC 2.4.99.13). Catalysed by 3-deoxy-D-manno-octulosonic-acid transferase: EN18_18060.
(9) KDO2-lipid IVA => Lauroyl-KDO2-lipid IV(A). Dodecanoyl-[acyl-carrier protein] + KDO2-lipid IVA <=> Lauroyl-KDO2-lipid IV(A) + Acyl-carrier protein (R05146, EC 2.3.1.241). Catalysed by Kdo2-lipid IVA lauroyltransferase/acyltransferase: EN18_17965.
(10) Lauroyl-KDO2-lipid IV(A) => KDO2-lipid A. Tetradecanoyl-[acp] + Lauroyl-KDO2-lipid IV(A) <=> KDO2-lipid A + Acyl-carrier protein (R05075, EC 2.3.1.243). Catalysed by lauroyl-Kdo2-lipid IVA myristoyltransferase: EN18_17960.

Further reactions:
- 1-Dephospho-KDO2-lipid A => 1-PEtN-KDO2-lipid A. Phosphatidylethanolamine + 1-Dephospho-KDO2-lipid A <=> Diacylglycerol + 1-PEtN-KDO2-lipid A (R12202, EC 2.7.8.43). Catalysed by lipid A ethanolaminephosphotransferase: EN18_03735.
- 4'-Dephosphorylated 1-PEtN-KDO-lipid A => H. pylori KDO-lipid A. 4'-Dephosphorylated 1-PEtN-KDO-lipid A + H2O <=> H. pylori KDO-lipid A + (R)-3-(Tetradecanoyloxy)hexadecanoic acid (R12204, EC 3.1.1.-). Catalysed by lipid A 3-O-deacylase: EN18_12465.
- 3-Deoxy-D-manno-octulosonyl-lipid IV(A) => 4-O-Phospho-alpha-Kdo-(2->6)-lipid IVA. 3-Deoxy-D-manno-octulosonyl-lipid IV(A) + ATP <=> 4-O-Phospho-alpha-Kdo-(2->6)-lipid IVA + ADP (R09767, EC 2.7.1.166). Catalysed by 3-deoxy-D-manno-octulosonic acid kinase: EN18_18030.
- (9Z)-Hexadec-9-enoyl-KDO2-lipid IV(A) => Palmitoleoyl-myristoyl-KDO2-lipid A. Tetradecanoyl-[acp] + (9Z)-Hexadec-9-enoyl-KDO2-lipid IV(A) <=> Palmitoleoyl-myristoyl-KDO2-lipid A + Acyl-carrier protein (R12197, EC 2.3.1.243). Catalysed by lauroyl-Kdo2-lipid IVA myristoyltransferase: EN18_17960.
- KDO2-lipid A => KDO2-lipid A 1-(2-aminoethyl diphosphate). Phosphatidylethanolamine + KDO2-lipid A <=> Diacylglycerol + KDO2-lipid A 1-(2-aminoethyl diphosphate) (R11555, EC 2.7.8.43). Catalysed by lipid A ethanolaminephosphotransferase: EN18_03735.
- KDO2-lipid A 1-(2-aminoethyl diphosphate) => KDO2-lipid A 1,4'-bis(2-aminoethyl diphosphate). Phosphatidylethanolamine + KDO2-lipid A 1-(2-aminoethyl diphosphate) <=> Diacylglycerol + KDO2-lipid A 1,4'-bis(2-aminoethyl diphosphate) (R11557, EC 2.7.8.43). Catalysed by lipid A ethanolaminephosphotransferase: EN18_03735.
- KDO2-lipid A => 3'-O-Deacylated KDO2-lipid A. KDO2-lipid A + H2O <=> 3'-O-Deacylated KDO2-lipid A + (R)-3-(Tetradecanoyloxy)tetradecanoic acid (R12196, EC 3.1.1.-). Catalysed by lipid A 3-O-deacylase: EN18_12465.
- Octadecanoyl-[acyl-carrier protein] + H. pylori KDO2-lipid IVA <=> Stearoyl-KDO2-lipid IVA + Acyl-carrier protein (R12193, EC 2.3.1.-). Catalysed by Kdo2-lipid IVA lauroyltransferase/acyltransferase: EN18_17965.
- 3-Deoxy-D-manno-octulosonyl-lipid IV(A) + CMP-3-deoxy-D-manno-octulosonate <=> Di[3-deoxy-D-manno-octulosonyl]-lipid IV(A) + CMP (R06285, EC 2.4.99.13). Catalysed by 3-deoxy-D-manno-octulosonic-acid transferase: EN18_18060.

Other genes on the map:
- EN18_18075: ADP-heptose--LPS heptosyltransferase [K02843; EC 2.4.99.24]
- EN18_18080: polymerase [K02847; EC 2.4.99.26]

Modules complete in this genome:
- KDO2-lipid A biosynthesis, Raetz pathway, LpxL-LpxM type (M00060)
